Brevundimonas-naejangsanensis (paromita98/RECONSTRUCTION-OF-GENOME-SCALE-METABOLIC-MODEL): phosphatidate biosynthesis (yeast)
Organism: Brevundimonas naejangsanensis
18 reactions and 1 gene.

1. sn-Glycerol-3-phosphate:NAD+ 2-oxidoreductase (rxn00611_c0), EC 1.1.1.94
   H+ + NADH + Glycerone-phosphate -> NAD + Glycerol-3-phosphate  (cytosol)
   Genes: NZ_CP032707_1_1155948_1156937

2. Acyl-CoA:2-acyl-sn-glycerol-3-phosphate O-acyltransferase (rxn06141_c0), EC 2.3.1.51
   Acyl-CoA + 2-Acyl-sn-glycerol 3-phosphate -> H+ + CoA + 1,2-diacyl-sn-glycerol 3-phosphate  (cytosol)

3. 1-tetradecanoyl-sn-glycerol 3-phosphate O-acyltransferase (n-C12:0) (rxn08083_c0), EC 2.3.1.51
   H+ + Dodecanoyl-ACP + 1-dodecanoyl-sn-glycerol 3-phosphate -> ACP + 1,2-didodecanoyl-sn-glycerol 3-phosphate  (cytosol)

4. 1-tetradecanoyl-sn-glycerol 3-phosphate O-acyltransferase (n-C14:0) (rxn08084_c0), EC 2.3.1.51
   H+ + Myristoyl-ACP + 1-tetradecanoyl-sn-glycerol 3-phosphate <-> ACP + 1,2-ditetradecanoyl-sn-glycerol 3-phosphate  (cytosol)

5. 1-tetradec-7-enoyl-sn-glycerol 3-phosphate O-acyltransferase (n-C14:1) (rxn08085_c0), EC 2.3.1.51
   Tetradecenoyl-ACP + 1-tetradec-7-enoyl-sn-glycerol 3-phosphate -> ACP + 1,2-ditetradec-7-enoyl-sn-glycerol 3-phosphate  (cytosol)

6. 1-hexadecanoyl-sn-glycerol 3-phosphate O-acyltransferase (n-C16:0) (rxn08086_c0), EC 2.3.1.51
   Palmitoyl-ACP + 1-hexadecanoyl-sn-glycerol 3-phosphate -> ACP + 1,2-dihexadecanoyl-sn-glycerol 3-phosphate  (cytosol)

7. 1-hexadec-7-enoyl-sn-glycerol 3-phosphate O-acyltransferase (n-C16:1) (rxn08087_c0), EC 2.3.1.51
   Hexadecenoyl-ACP + 1-hexadec-9-enoyl-sn-glycerol 3-phosphate -> ACP + 1,2-dihexadec-9-enoyl-sn-glycerol 3-phosphate  (cytosol)

8. 1-octadecanoyl-sn-glycerol 3-phosphate O-acyltransferase (n-C18:0) (rxn08088_c0), EC 2.3.1.51
   H+ + Octadecanoyl-ACP + 1-octadecanoyl-sn-glycerol 3-phosphate -> ACP + 1,2-dioctadecanoyl-sn-glycerol 3-phosphate  (cytosol)

9. 1-octadec-7-enoyl-sn-glycerol 3-phosphate O-acyltransferase (n-C18:1) (rxn08089_c0), EC 2.3.1.51
   Octadecenoyl-ACP + 1-octadec-11-enoyl-sn-glycerol 3-phosphate -> ACP + 1,2-dioctadec-11-enoyl-sn-glycerol 3-phosphate  (cytosol)

10. palmitoyl-1-acylglycerol-3-phosphate O-acyltransferase (rxn10211_c0), EC 2.3.1.51
   Palmitoyl-CoA + 1-hexadecanoyl-sn-glycerol 3-phosphate -> CoA + 1,2-dihexadecanoyl-sn-glycerol 3-phosphate  (cytosol)

11. myristoyl-1-acylglycerol-3-phosphate O-acyltransferase (rxn10212_c0), EC 2.3.1.51
   H+ + Myristoyl-CoA + 1-tetradecanoyl-sn-glycerol 3-phosphate -> CoA + 1,2-ditetradecanoyl-sn-glycerol 3-phosphate  (cytosol)

12. stearoyl-1-acylglycerol-3-phosphate O-acyltransferase (rxn10213_c0), EC 2.3.1.51
   H+ + strcoa + 1-octadecanoyl-sn-glycerol 3-phosphate -> CoA + 1,2-dioctadecanoyl-sn-glycerol 3-phosphate  (cytosol)

13. isoheptadecanoyl-1-acylglycerol-3-phosphate O-acyltransferase (rxn10214_c0), EC 2.3.1.51
   fa11coa + 1-isoheptadecanoyl-sn-glycerol 3-phosphate -> H+ + CoA + 1,2-diisoheptadecanoyl-sn-glycerol 3-phosphate  (cytosol)

14. anteisoheptadecanoyl-1-acylglycerol-3-phosphate O-acyltransferase (rxn10215_c0), EC 2.3.1.51
   fa12coa + 1-anteisoheptadecanoyl-sn-glycerol 3-phosphate -> H+ + CoA + 1,2-dianteisoheptadecanoyl-sn-glycerol 3-phosphate  (cytosol)

15. isotetradecanoyl-1-acylglycerol-3-phosphate O-acyltransferase (rxn10216_c0), EC 2.3.1.51
   fa1coa + 1-isotetradecanoyl-sn-glycerol 3-phosphate -> H+ + CoA + 1,2-diisotetradecanoyl-sn-glycerol 3-phosphate  (cytosol)

16. isopentadecanoyl-1-acylglycerol-3-phosphate O-acyltransferase (rxn10217_c0), EC 2.3.1.51
   fa3coa + 1-isopentadecanoyl-sn-glycerol 3-phosphate -> H+ + CoA + 1,2-diisopentadecanoyl-sn-glycerol 3-phosphate  (cytosol)

17. anteisopentadecanoyl-1-acylglycerol-3-phosphate O-acyltransferase (rxn10218_c0), EC 2.3.1.51
   fa4coa + 1-anteisopentadecanoyl-sn-glycerol 3-phosphate -> H+ + CoA + 1,2-dianteisopentadecanoyl-sn-glycerol 3-phosphate  (cytosol)

18. isohexadecanoyl-1-acylglycerol-3-phosphate O-acyltransferase (rxn10219_c0), EC 2.3.1.51
   fa6coa + 1-isohexadecanoyl-sn-glycerol 3-phosphate -> H+ + CoA + 1,2-diisohexadecanoyl-sn-glycerol 3-phosphate  (cytosol)